Vitamin B6 metabolism in Salmonella enterica subsp enterica serovar Newport str CVM 21538
Subsystem of AGORA2 Salmonella enterica subsp enterica serovar Newport str CVM 21538, a genome-scale metabolic model of Salmonella enterica subsp enterica serovar Newport str CVM 21538, version 2.01. It holds 14 reactions and 18 genes.

1. Erythrose 4-phosphate dehydrogenase (E4PD), EC 1.2.1.72
   D-Erythrose 4-phosphate + H2O + NAD+ ⇌ 4-Phospho-D-erythronate + 2 H+ + NADH  (cytosol)
   Genes: SEEN538_RS13215 or (SEEN538_RS03795 or WP_000218338.1)
   MetaNetX MNXR1822

2. Erythronate 4-phosphate (4per) dehydrogenase (PERD), EC 1.1.1.290
   4-Phospho-D-erythronate + NAD+ ⇌ H+ + NADH + 2-Oxo-3-hydroxy-4-phosphobutanoate  (cytosol)
   Genes: 796731.3.196_3.peg
   MetaNetX MNXR4160

3. O-Phospho-4-hydroxy-L-threonine:2-oxoglutarate aminotransferase (OHPBAT), EC 2.6.1.52
   L-glutamate + 2-Oxo-3-hydroxy-4-phosphobutanoate ⇌ 2-Oxoglutarate + O-Phospho-4-hydroxy-L-threonine  (cytosol)
   Genes: 796731.3.385.peg
   MetaNetX MNXR32039

4. NAD-dependent threonine 4-phosphate dehydrogenase (PHTHRDH), EC 1.1.1.262
   NAD+ + O-Phospho-4-hydroxy-L-threonine ⇌ 2-Amino-3-oxo-4-phosphonooxybutyrate + H+ + NADH  (cytosol)
   Genes: 796731.3.2143_6.peg
   MetaNetX MNXR85368

5. 4-hydroxythreonine-4-phosphate dehydrogenase (AMOPBHL), EC 1.1.1.262
   2-Amino-3-oxo-4-phosphonooxybutyrate + H+ → 3-Amino-2-oxopropyl phosphate + CO2  (cytosol)
   Genes: SEEN538_RS19795 or SEEN538_RS19390
   MetaNetX MNXR85587

6. pyridoxine 5-phosphate synthase (PDX5PSYN), EC 2.6.99.2
   3-Amino-2-oxopropyl phosphate + 1-deoxy-D-xylulose 5-phosphate → 2 H2O + H+ + Pyridoxine 5-phosphate + phosphate  (cytosol)
   Genes: 796731.3.912.peg
   MetaNetX MNXR8716

7. Pyridoxine 5-Phosphate Oxidase (PDX5PO), EC 1.4.3.5
   O2 + Pyridoxine 5-phosphate → Hydrogen peroxide + Pyridoxal 5-phosphate  (cytosol)
   Genes: 796731.3.2511.peg
   MetaNetX MNXR4138

8. Pyridoxal 5-Phosphate Phosphatase (PYDXPP), EC 3.1.3.74
   H2O + Pyridoxal 5-phosphate → phosphate + Pyridoxal  (cytosol)
   Genes: 796731.3.1573_16.peg
   Rhea 20536; KEGG R00173; MetaNetX MNXR103368

9. Pyridoxal Kinase (PYDXK), EC 2.7.1.35
   ATP + Pyridoxal → ADP + H+ + Pyridoxal 5-phosphate  (cytosol)
   Genes: 796731.3.2509_11.peg or 796731.3.4623_11.peg
   Rhea 10227; KEGG R00174; MetaNetX MNXR103361

10. pyridoxine 5-phosphate oxidase (anaerboic (PDX5PO2), EC 1.4.3.5
   NAD+ + Pyridoxine 5-phosphate → H+ + NADH + Pyridoxal 5-phosphate  (cytosol)

11. 4-(phosphonooxy)threonine:NAD oxidoreductase (POTOR)
   NAD+ + O-Phospho-4-hydroxy-L-threonine ⇌ 3-Amino-2-oxopropyl phosphate + CO2 + NADH  (cytosol)
   Genes: SEEN538_RS19795 or SEEN538_RS19390

12. Pyridoxamine Kinase (PYDAMK), EC 2.7.1.35
   ATP + Pyridoxamine → ADP + H+ + Pyridoxamine 5-phosphate  (cytosol)
   Genes: (SEEN538_RS12370 or SEEN538_RS07015) or (SEEN538_RS20265 or WP_000241685.1)
   Rhea 25107; KEGG R02493; MetaNetX MNXR103357

13. Pyridoxamine 5-Phosphate Oxidase (PYAM5POr), EC 1.4.3.5
   H2O + O2 + Pyridoxamine 5-phosphate → Hydrogen peroxide + Ammonium + Pyridoxal 5-phosphate  (cytosol)
   Genes: SEEN538_RS12380
   MetaNetX MNXR84084

14. Pyridoxine Kinase (PYDXNK), EC 2.7.1.35
   ATP + Pyridoxine → ADP + H+ + Pyridoxine 5-phosphate  (cytosol)
   Genes: (SEEN538_RS07015 or SEEN538_RS12370) or (WP_000241685.1 or SEEN538_RS20265)
   Rhea 25111; KEGG R01909; MetaNetX MNXR103362

Genes: SEEN538_RS19795, SEEN538_RS19390, SEEN538_RS13215, SEEN538_RS03795, WP_000218338.1, 796731.3.385.peg, 796731.3.2511.peg, 796731.3.912.peg, 796731.3.196_3.peg, 796731.3.2143_6.peg, SEEN538_RS12380, SEEN538_RS12370, SEEN538_RS07015, SEEN538_RS20265, WP_000241685.1, 796731.3.2509_11.peg, 796731.3.4623_11.peg, 796731.3.1573_16.peg